Terpenoid backbone biosynthesis in Simkania negevensis Z
Subsystem of KBase model GCF_000237205.1, a genome-scale metabolic model of Simkania negevensis Z. It holds 12 reactions and 9 genes.
The model file names no subsystems; reactions are grouped by the subsystem or pathway that their identifiers have in BiGG, VMH, KEGG or MetaCyc, so a group may be only a fragment of its pathway.

reaction | equation | compartment | EC | gene rule | PMID
rxn04996_c0: dimethyallyl diphosphate:NADP+ oxidoreductase | NADPH + H+ + 1-Hydroxy-2-methyl-2-butenyl 4-diphosphate → H2O + NADP + DMAPP | cytosol | 1.17.1.2 | SNE_RS06105 | -
rxn01213_c0: Dimethylallyl-diphosphate:isopentenyl-diphosphate | Isopentenyldiphosphate + DMAPP → PPi + H+ + Geranyldiphosphate | cytosol | 2.5.1.1 | SNE_RS00985 and SNE_RS05095 | -
rxn01466_c0: Geranyl-diphosphate:isopentenyl-diphosphate geranyltrans-transferase | Isopentenyldiphosphate + Geranyldiphosphate → PPi + H+ + Farnesyldiphosphate | cytosol | 2.5.1.10 | SNE_RS00985 and SNE_RS05095 | -
rxn09345_c0: Undecaprenyl diphosphate synthase | 8 Isopentenyldiphosphate + Farnesyldiphosphate ⇌ 8 PPi + 8 H+ + Bactoprenyl diphosphate | cytosol | 2.5.1.31 | SNE_RS11025 | -
rxn13477_c0: (2E,6E)-farnesyl-diphosphate:isopentenyl-diphosphate farnesyltranstransferase (adding 3 isopentenyl units) | 3 Isopentenyldiphosphate + Farnesyldiphosphate → 3 PPi + 3 H+ + all-trans-Hexaprenyl diphosphate | cytosol | 2.5.1.83 | - | -
rxn03958_c0: 1-Deoxy-D-xylulose-5-phosphate isomeroreductase | NADP + 2-C-methyl-D-erythritol4-phosphate ⇌ NADPH + H+ + 1-deoxy-D-xylulose5-phosphate | cytosol | 1.1.1.267 | SNE_RS03055 | -
rxn08352_c0: 1-hydroxy-2-methyl-2-(E)-butenyl 4-diphosphate reductase (dmpp) | NADH + H+ + 1-Hydroxy-2-methyl-2-butenyl 4-diphosphate → H2O + NAD + DMAPP | cytosol | 1.17.1.2 | SNE_RS06105 | -
rxn08756_c0: isopentenyl-diphosphate:NAD+ oxidoreductase | NADH + H+ + 1-Hydroxy-2-methyl-2-butenyl 4-diphosphate → H2O + NAD + Isopentenyldiphosphate | cytosol | 1.17.1.2 | SNE_RS06105 | -
rxn03907_c0: CTP: 2-C-Methyl-D-erythritol 4-phosphate cytidylyltransferase | CTP + 2-C-methyl-D-erythritol4-phosphate ⇌ PPi + 4--cytidine5-diphospho-2-C-methyl-D-erythritol | cytosol | 2.7.7.60 | SNE_RS01820 and SNE_RS09650 | -
rxn03908_c0: ATP:4-(Cytidine 5'-diphospho)-2-C-methyl-D-erythritol 2-phosphotransferase | ATP + 4--cytidine5-diphospho-2-C-methyl-D-erythritol ⇌ ADP + H+ + 2-phospho-4--cytidine5-diphospho-2-C-methyl-D-erythritol | cytosol | 2.7.1.148 | SNE_RS09245 | -
rxn03910_c0: 2-Phospho-4-(cytidine 5'-diphospho)-2-C-methyl-D-erythritol CMP-lyase (cyclizing) | 2-phospho-4--cytidine5-diphospho-2-C-methyl-D-erythritol ⇌ CMP + 2-C-methyl-D-erythritol2-4-cyclodiphosphate | cytosol | 4.6.1.12 | SNE_RS11125 | -
rxn04113_c0: isopentenyl-diphosphate:NAD(P)+ oxidoreductase | NADPH + H+ + 1-Hydroxy-2-methyl-2-butenyl 4-diphosphate → H2O + NADP + Isopentenyldiphosphate | cytosol | 1.17.1.2 | SNE_RS06105 | -